One subsystem of AGORA2 Escherichia coli 2720900, a genome-scale metabolic model of Escherichia coli 2720900, version 2.01: 3 reactions and 9 genes.

- 2 H+ + 2 superoxide → Hydrogen peroxide + O2 in the cytosol. Superoxide Dismutase (EC 1.15.1.1), encoded by EC2720900_RS03740 or (EC2720900_RS15440 or WP_000007283.1) or EC2720900_RS15485 or WP_001297064.1 or WP_001296937.1.
- Hydrogen peroxide + Reduced thioredoxin → 2 H2O + Oxidized thioredoxin in the cytosol. hydrogen peroxide reductase (thioredoxin) (EC 1.11.1.7), encoded by EC2720900_RS04385.
- 2 Hydrogen peroxide → 2 H2O + O2 in the cytosol. Hydrogen-Peroxide:Hydrogen-Peroxide Oxidoreductase Ec:1.11.1.6, encoded by (EC2720900_RS15075 or EC2720900_RS03555) or (EC2720900_RS03555 or EC2720900_RS15075).

Genes: EC2720900_RS03740, EC2720900_RS15440, WP_000007283.1, EC2720900_RS15485, WP_001297064.1, WP_001296937.1, EC2720900_RS04385, EC2720900_RS15075, EC2720900_RS03555

Subsystem: ROS detoxification